Organism: Saccharomyces cerevisiae
Category: Metabolite Pathway / Metabolic

## Description
The biosynthesis of cardiolipin (CL) begins in the endoplasmic reticulum. Glycerone phosphate interacts with an NADPH resulting in the release of NADP and glycerol 3-phosphate. Glycerol 3-phosphate reacts with glycerol-3-phosphate O-acyltransferase resulting in the release of 1-acyl-sn-glycerol 3-phosphate (lysophosphatidic acid or LysoPA). The resulting compound reacts with an acyl-CoA via lysophosphatidate acyltransferase, resulting in the release of a phosphatidic acid (PA or 1,2-diacyl-sn-glycerol 3-phosphate). Phosphatidic acid is transported to the mitochondrial outer membrane. Once in, it gets transported into the mitochondrial inner membrane. The phosphatidic acid reacts with cytidine triphosphate through a phosphatidate cytidyltransferase resulting in the release of a CDP-diacylglycerol (CDP-DG). The resulting compound reacts with a glycerol 3-phosphate through a CDP-diacylglycerol-glycerol-3-phosphate 3-phosphatidyltransferase resulting in the release of cytidine monophosphate and phosphatidylglycerophosphate (PGP). PGP reacts with phosphatidylglycerophosphatase GEP4 resulting in the release of phosphatidylglycerol (PG). PG reacts with a CDP-DG through a cardiolipin synthase resulting in the release of CL and cytidine monophosphate. Cardiolipin remodelling begins with the removal of an acyl chain to form 1-monolysocardiolipin (1-MLCL) via the lipase Cld1p. This is followed by the enzyme Taz1p transferring an acyl chain from a phospholipid (e.g. phosphatidylcholine) to reform cardiolipin.

## Reactions
1. Hydrogen Ion + Glycerone phosphate + NADPH => NADP + Glycerol 3-phosphate
2. (2E)-Hexadecenoyl-CoA + Glycerol 3-phosphate => Coenzyme A + 1-palmitoylglycerol 3-phosphate; enzyme: Glycerol-3-phosphate O-acyltransferase (GPT2, SCT1)
3. Palmityl-CoA + 1-palmitoylglycerol 3-phosphate => Coenzyme A + PA(14:0/16:0); enzyme: oleoyl-CoA: lysophosphatidate acyltransferase (LOA1, ALE1, TGL4, SLC1, TGL5)
4. Transport: PA(14:0/16:0) [Mitochondrial Outer Membrane] => PA(14:0/16:0) [Inner Membrane]; transporter: Ups1/Mdm35p heterodimer (UPS1, MDM35)
5. Transport: PA(14:0/16:0) [Endoplasmic Reticulum] => PA(14:0/16:0) [Mitochondrial Outer Membrane]; transporter: ERMES COMPLEX (MMM1, MDM12, MDM10, MDM34)
6. Cytidine triphosphate + Hydrogen Ion + PA(14:0/16:0) => CDP-DG(14:0/16:0) + Pyrophosphate; enzyme: Phosphatidate cytidylyltransferase (CDS1, TAM41); EC 2.7.7.41
7. CDP-DG(14:0/16:0) + Glycerol 3-phosphate => PGP(14:0/16:0) + Cytidine monophosphate + Hydrogen Ion; enzyme: CDP-diacylglycerol--glycerol-3-phosphate 3-phosphatidyltransferase (PGS1); EC 2.7.8.5
8. PGP(14:0/16:0) + Water => PG(14:0/16:0) + Phosphate; enzyme: Phosphatidylglycerophosphatase GEP4, mitochondrial (GEP4); EC 3.1.3.27
9. PG(14:0/16:0) + CDP-DG(16:0/16:0) => Cytidine monophosphate + Hydrogen Ion + CL(14:0/16:0/16:1(11Z)/22:1(11Z)); enzyme: Cardiolipin synthase (CMP-forming) (CRD1); EC 2.7.8.41
10. CL(14:0/16:0/16:1(11Z)/22:1(11Z)) => CL(14:0/16:0/16:1(11Z)/22:1(11Z)) (the change is not specified)
11. CL(14:0/16:0/16:1(11Z)/22:1(11Z)) => 1-MLCL(0:0/16:0/16:0/16:0); enzyme: lipase Cldp1 (CENPK1137D_3078)
12. 1-MLCL(0:0/16:0/16:0/16:0) => 2-MLCL(16:0/16:0/16:0/0:0)
13. 2-MLCL(16:0/16:0/16:0/0:0) => 2-MLCL(16:0/16:0/16:0/0:0) (the change is not specified)
14. 2-MLCL(16:0/16:0/16:0/0:0) => CL(14:0/16:0/16:1(11Z)/22:1(11Z)); enzyme: transacylase Taz1p (CENPK1137D_1833)

## Proteins
Glycerol-3-phosphate O-acyltransferase 2 (GPT2, P36148); Glycerol-3-phosphate O-acyltransferase 1 (SCT1, P32784); acyl-CoA:lyso-phospholipid acyltransferase (ALE1, Q08548); Probable 1-acyl-sn-glycerol-3-phosphate acyltransferase (SLC1, P33333); Lipase 4 (TGL4, P36165); Lysophosphatidic acid:oleoyl-CoA acyltransferase 1 (LOA1, Q06508); Lipase 5 (TGL5, Q12043); CDP-diacylglycerol--glycerol-3-phosphate 3-phosphatidyltransferase (PGS1, P25578); Phosphatidate cytidylyltransferase, mitochondrial (TAM41, P53230); Phosphatidylglycerophosphatase GEP4, mitochondrial (GEP4, P38812); Protein UPS1, mitochondrial (UPS1, Q05776); Mitochondrial distribution and morphology protein 34 (MDM34, P53083); Phosphatidate cytidylyltransferase (CDS1, P38221); Mitochondrial distribution and morphology protein 35 (MDM35, O60200); Maintenance of mitochondrial morphology protein 1 (MMM1, P41800); Mitochondrial distribution and morphology protein 10 (MDM10, P18409); Mitochondrial distribution and morphology protein 12 (MDM12, Q92328); Cardiolipin synthase (CMP-forming) (CRD1, Q07560); lipase Cldp1 (CENPK1137D_3078, N1P9W4); transacylase Taz1p (CENPK1137D_1833, N1NWI7)

## Metabolites
(2E)-Hexadecenoyl-CoA; 1-MLCL(0:0/16:0/16:0/16:0); 1-palmitoylglycerol 3-phosphate; 2-MLCL(16:0/16:0/16:0/0:0); CDP-DG(14:0/16:0); CDP-DG(16:0/16:0); CL(14:0/16:0/16:1(11Z)/22:1(11Z)); Coenzyme A; Cytidine monophosphate; Cytidine triphosphate; Glycerol 3-phosphate; Glycerone phosphate; Hydrogen Ion; NADP; NADPH; PA(14:0/16:0); PG(14:0/16:0); PGP(14:0/16:0); Palmityl-CoA; Phosphate; Pyrophosphate; Water

## References
PMID 8196651, PMID 7961476, PMID 15210723, PMID 7476212, PMID 8789261, PMID 9169874, PMID 11544256, PMID 8196765, PMID 24374639, PMID 7608137, PMID 1332308, PMID 8972579, PMID 8203164

Pathway: Cardiolipin Biosynthesis CL(14:0/16:0/16:1(11Z)/22:1(11Z)) (SMP0008125, PW008983)